Glycerophospholipid metabolism in Acinetobacter baylyi ADP1
Subsystem of Acinetobacter sp. ADP1 (ModelSEED/ProjectNotebooks), a genome-scale metabolic model of Acinetobacter baylyi ADP1. It holds 5 reactions and 3 genes.
The model file names no subsystems; reactions are grouped by the subsystem or pathway that their identifiers have in BiGG, VMH, KEGG or MetaCyc, so a group may be only a fragment of its pathway.

- H2O + Glycerophosphocholine <-> Choline + Glycerol-3-phosphate in the cytosol. sn-Glycero-3-phosphocholine glycerophosphohydrolase (EC 3.1.4.2, 3.1.4.46), encoded by peg_223.
- H2O + Glycerophosphoethanolamine <-> Glycerol-3-phosphate + Aminoethanol in the cytosol. sn-Glycero-3-phosphoethanolamine glycerophosphohydrolase (EC 3.1.4.2, 3.1.4.46), encoded by peg_223.
- NADP + Glycerol-3-phosphate <-> NADPH + Glycerone-phosphate + H+ in the cytosol. sn-Glycerol-3-phosphate:NADP+ 2-oxidoreductase (EC 1.1.1.94), encoded by peg_491.
- NAD + Glycerol-3-phosphate <-> Glycerone-phosphate + NADH + H+ in the cytosol. sn-Glycerol-3-phosphate:NAD+ 2-oxidoreductase (EC 1.1.1.8, 1.1.1.94), encoded by peg_491.
- Glycerol-3-phosphate + FAD <-> FADH2 + Glycerone-phosphate in the cytosol. sn-Glycerol-3-phosphate:(acceptor) 2-oxidoreductase (EC 1.1.5.3, 1.1.99.5), encoded by peg_2590.

Genes: peg_223, peg_491, peg_2590